CACIA_model_kbase (C-CoMP-STC/GEM-utilities): Riboflavin metabolism
Organism: an organism or community that the file does not name
7 reactions and 6 genes.
The model file names no subsystems; reactions are grouped by the subsystem or pathway that their identifiers have in BiGG, VMH, KEGG or MetaCyc, so a group may be only a fragment of its pathway.

- 5-Amino-6--5-phosphoribitylaminouracil + NADP <=> H+ + 5-Amino-6--5-phosphoribosylaminouracil + NADPH in the cytosol. 5-amino-6-(5-phosphoribitylamino)uracil:NADP+ 1'-oxidoreductase (EC 1.1.1.193), encoded by kb|g.220339.CDS.3691.
- 2,5-Diamino-6-(5'-phosphoribosylamino)-4-pyrimidineone + H+ + H2O <=> 5-Amino-6--5-phosphoribosylaminouracil + NH3 in the cytosol. 2,5-Diamino-6-hydroxy-4-(5-phosphoribosylamino)-pyrimidine (EC 3.5.4.26), encoded by kb|g.220339.CDS.3691.
- ATP + Riboflavin <=> FMN + ADP in the cytosol. ATP:riboflavin 5'-phosphotransferase (EC 2.7.1.26), encoded by kb|g.220339.CDS.1351 and kb|g.220339.CDS.1352.
- ATP + FMN <=> FAD + PPi in the cytosol. ATP:FMN adenylyltransferase (EC 2.7.7.2), encoded by kb|g.220339.CDS.1351 and kb|g.220339.CDS.1352.
- 3 H2O + GTP <=> 2,5-Diamino-6-(5'-phosphoribosylamino)-4-pyrimidineone + H+ + PPi + Formate in the cytosol. GTP 7,8-8,9-dihydrolase (pyrophosphate-forming) (EC 3.5.4.25), encoded by kb|g.220339.CDS.1981 and kb|g.220339.CDS.559.
- D-Ribulose5-phosphate <=> H+ + 3-4-dihydroxy-2-butanone4-phosphate + Formate in the cytosol. 3,4-Dihydroxy-2-butanone 4-phosphate synthase (EC 4.1.99.12), encoded by kb|g.220339.CDS.1981 and kb|g.220339.CDS.559.
- 4--1-D-Ribitylamino-5-aminouracil + 3-4-dihydroxy-2-butanone4-phosphate <=> 6-7-Dimethyl-8--1-D-ribityllumazine + H+ + 2 H2O + Phosphate in the cytosol. 6,7-Dimethyl-8-(1-D-ribityl)lumazine:6,7-dimethyl-8-(1-D-ribityl) (EC 2.5.1.78), encoded by kb|g.220339.CDS.1982.

Genes: kb|g.220339.CDS.3691, kb|g.220339.CDS.1351, kb|g.220339.CDS.1352, kb|g.220339.CDS.1981, kb|g.220339.CDS.559, kb|g.220339.CDS.1982